A KEGG organism pathway
Organism: Bradyrhizobium sp. BTAi1 (Prokaryotes > Bacteria > Alphaproteobacteria > Bradyrhizobium) (part 2 of 10)
Genes are placed on KEGG's reference pathway by orthology. The organism may not use every step.

## Reaction sequence 6
6) D-Ribose 5-phosphate + D-Xylulose 5-phosphate <=> Sedoheptulose 7-phosphate + D-Glyceraldehyde 3-phosphate. Reaction R01641 (cbbT, BBta_3268, BBta_3269, BBta_5636, BBta_5637), as in step 11 of reaction sequence 4.
7) Sedoheptulose 7-phosphate + D-Glyceraldehyde 3-phosphate <=> D-Erythrose 4-phosphate + D-Fructose 6-phosphate. Reaction R08575 (BBta_p0088, BBta_6315), as in step 9 of reaction sequence 4.
8) D-Erythrose 4-phosphate + D-Xylulose 5-phosphate <=> D-Fructose 6-phosphate + D-Glyceraldehyde 3-phosphate. Reaction R01067 (cbbT, BBta_3268, BBta_3269, BBta_5636, BBta_5637), as in step 7 of reaction sequence 4.
9) D-Fructose 6-phosphate <=> alpha-D-Glucose 6-phosphate. alpha-D-Glucose 6-phosphate <=> D-Fructose 6-phosphate (R13199, EC 5.3.1.9). Catalysed by transaldolase / glucose-6-phosphate isomerase: BBta_6315.
10) alpha-D-Glucose 6-phosphate <=> beta-D-Glucose 6-phosphate (R02739, EC 5.3.1.9). Catalysed by transaldolase / glucose-6-phosphate isomerase: BBta_6315.

## Reaction sequence 7
1) Pyruvate <=> (S)-2-Acetolactate. (S)-2-Acetolactate + CO2 <=> 2 Pyruvate (R00226, EC 2.2.1.6). Catalysed by acetolactate synthase I/II/III large subunit: BBta_1253, BBta_2937, BBta_4075, BBta_4676, ilvI (BBta_6087), BBta_6653; acetolactate synthase I/III small subunit: ilvH (BBta_6085).
2) (S)-2-Acetolactate <=> 3-Hydroxy-3-methyl-2-oxobutanoic acid (R05071, EC 1.1.1.86). Catalysed by ketol-acid reductoisomerase: ilvC (BBta_6082).
3) 3-Hydroxy-3-methyl-2-oxobutanoic acid => (R)-2,3-Dihydroxy-3-methylbutanoate. (R)-2,3-Dihydroxy-3-methylbutanoate + NADP+ <=> 3-Hydroxy-3-methyl-2-oxobutanoic acid + NADPH + H+ (R04440, EC 1.1.1.86). Catalysed by ketol-acid reductoisomerase: ilvC.
* Alternative to steps 2-3: (S)-2-Acetolactate => (R)-2,3-Dihydroxy-3-methylbutanoate. (R)-2,3-Dihydroxy-3-methylbutanoate + NADP+ <=> (S)-2-Acetolactate + NADPH + H+ (R04439, EC 1.1.1.86). Catalysed by ketol-acid reductoisomerase: ilvC.
4) (R)-2,3-Dihydroxy-3-methylbutanoate <=> 3-Methyl-2-oxobutanoic acid. (R)-2,3-Dihydroxy-3-methylbutanoate <=> 3-Methyl-2-oxobutanoic acid + H2O (R04441, EC 4.2.1.9). Catalysed by dihydroxy-acid dehydratase: ilvD (BBta_2674), ilvD (BBta_4456), ilvD (BBta_5433).
5) 3-Methyl-2-oxobutanoic acid <=> L-Valine. L-Valine + 2-Oxoglutarate <=> 3-Methyl-2-oxobutanoic acid + L-Glutamate (R01214, EC 2.6.1.42). Catalysed by branched-chain amino acid aminotransferase: BBta_0618, BBta_1739.
6) New starting compound: 2-Oxobutanoate <=> (S)-2-Aceto-2-hydroxybutanoate. Pyruvate + 2-Oxobutanoate <=> (S)-2-Aceto-2-hydroxybutanoate + CO2 (R08648, EC 2.2.1.6). Catalysed by acetolactate synthase I/II/III large subunit: BBta_1253, BBta_2937, BBta_4075, BBta_4676, ilvI, BBta_6653; acetolactate synthase I/III small subunit: ilvH.
7) (S)-2-Aceto-2-hydroxybutanoate <=> (R)-3-Hydroxy-3-methyl-2-oxopentanoate (R05069, EC 1.1.1.86). Catalysed by ketol-acid reductoisomerase: ilvC.
8) (R)-3-Hydroxy-3-methyl-2-oxopentanoate => (R)-2,3-Dihydroxy-3-methylpentanoate. (R)-2,3-Dihydroxy-3-methylpentanoate + NADP+ <=> (R)-3-Hydroxy-3-methyl-2-oxopentanoate + NADPH + H+ (R05068, EC 1.1.1.86). Catalysed by ketol-acid reductoisomerase: ilvC.
9) (R)-2,3-Dihydroxy-3-methylpentanoate <=> (S)-3-Methyl-2-oxopentanoic acid. (R)-2,3-Dihydroxy-3-methylpentanoate <=> (S)-3-Methyl-2-oxopentanoic acid + H2O (R05070, EC 4.2.1.9). Catalysed by dihydroxy-acid dehydratase: ilvD.
10) (S)-3-Methyl-2-oxopentanoic acid <=> L-Isoleucine. L-Isoleucine + 2-Oxoglutarate <=> (S)-3-Methyl-2-oxopentanoic acid + L-Glutamate (R02199, EC 2.6.1.42). Catalysed by branched-chain amino acid aminotransferase: BBta_0618, BBta_1739.

## Reaction sequence 8
1) 5-Phospho-alpha-D-ribose 1-diphosphate + L-Glutamine <=> 5-Phosphoribosylamine. 5-Phosphoribosylamine + Diphosphate + L-Glutamate <=> L-Glutamine + 5-Phospho-alpha-D-ribose 1-diphosphate + H2O (R01072, EC 2.4.2.14). Catalysed by amidophosphoribosyltransferase: purF (BBta_3787).
2) 5-Phosphoribosylamine <=> 5'-Phosphoribosylglycinamide. ATP + 5-Phosphoribosylamine + Glycine <=> ADP + Orthophosphate + 5'-Phosphoribosylglycinamide (R04144, EC 6.3.4.13). Catalysed by phosphoribosylamine---glycine ligase: purD (BBta_1699).
3) 5'-Phosphoribosylglycinamide <=> 5'-Phosphoribosyl-N-formylglycinamide. 10-Formyltetrahydrofolate + 5'-Phosphoribosylglycinamide <=> Tetrahydrofolate + 5'-Phosphoribosyl-N-formylglycinamide (R04325, EC 2.1.2.2). Catalysed by phosphoribosylglycinamide formyltransferase 1: purN (BBta_3853).
4) 5'-Phosphoribosyl-N-formylglycinamide <=> 2-(Formamido)-N1-(5'-phosphoribosyl)acetamidine. ATP + 5'-Phosphoribosyl-N-formylglycinamide + L-Glutamine + H2O <=> ADP + Orthophosphate + 2-(Formamido)-N1-(5'-phosphoribosyl)acetamidine + L-Glutamate (R04463, EC 6.3.5.3). Catalysed by phosphoribosylformylglycinamidine synthase subunit PurS: purS (BBta_5408); phosphoribosylformylglycinamidine synthase subunit PurQ / glutaminase: purQ (BBta_5406); phosphoribosylformylglycinamidine synthase subunit PurL: purL (BBta_5401).
5) 2-(Formamido)-N1-(5'-phosphoribosyl)acetamidine <=> Aminoimidazole ribotide. ATP + 2-(Formamido)-N1-(5'-phosphoribosyl)acetamidine <=> ADP + Orthophosphate + Aminoimidazole ribotide (R04208, EC 6.3.3.1). Catalysed by phosphoribosylformylglycinamidine cyclo-ligase: purM (BBta_3852).
6) Aminoimidazole ribotide <=> 5-Carboxyamino-1-(5-phospho-D-ribosyl)imidazole. ATP + Aminoimidazole ribotide + HCO3- <=> ADP + Orthophosphate + 5-Carboxyamino-1-(5-phospho-D-ribosyl)imidazole (R07404, EC 6.3.4.18). Catalysed by 5-(carboxyamino)imidazole ribonucleotide synthase: purK (BBta_6849).
7) 5-Carboxyamino-1-(5-phospho-D-ribosyl)imidazole <=> 1-(5-Phospho-D-ribosyl)-5-amino-4-imidazolecarboxylate (R07405, EC 5.4.99.18). Catalysed by 5-(carboxyamino)imidazole ribonucleotide mutase: purE (BBta_6848).
8) 1-(5-Phospho-D-ribosyl)-5-amino-4-imidazolecarboxylate <=> 1-(5'-Phosphoribosyl)-5-amino-4-(N-succinocarboxamide)-imidazole. ATP + 1-(5-Phospho-D-ribosyl)-5-amino-4-imidazolecarboxylate + L-Aspartate <=> ADP + Orthophosphate + 1-(5'-Phosphoribosyl)-5-amino-4-(N-succinocarboxamide)-imidazole (R04591, EC 6.3.2.6). Catalysed by phosphoribosylaminoimidazole-succinocarboxamide synthase: BBta_0020, purC (BBta_5409).
9) 1-(5'-Phosphoribosyl)-5-amino-4-(N-succinocarboxamide)-imidazole <=> 1-(5'-Phosphoribosyl)-5-amino-4-imidazolecarboxamide. 1-(5'-Phosphoribosyl)-5-amino-4-(N-succinocarboxamide)-imidazole <=> Fumarate + 1-(5'-Phosphoribosyl)-5-amino-4-imidazolecarboxamide (R04559, EC 4.3.2.2). Catalysed by adenylosuccinate lyase: purB (BBta_5353).
10) 1-(5'-Phosphoribosyl)-5-amino-4-imidazolecarboxamide <=> 1-(5'-Phosphoribosyl)-5-formamido-4-imidazolecarboxamide. 10-Formyltetrahydrofolate + 1-(5'-Phosphoribosyl)-5-amino-4-imidazolecarboxamide <=> Tetrahydrofolate + 1-(5'-Phosphoribosyl)-5-formamido-4-imidazolecarboxamide (R04560, EC 2.1.2.3). Catalysed by phosphoribosylaminoimidazolecarboxamide formyltransferase / IMP cyclohydrolase: purH (BBta_0323).
11) 1-(5'-Phosphoribosyl)-5-formamido-4-imidazolecarboxamide <=> IMP. IMP + H2O <=> 1-(5'-Phosphoribosyl)-5-formamido-4-imidazolecarboxamide (R01127, EC 3.5.4.10). Catalysed by phosphoribosylaminoimidazolecarboxamide formyltransferase / IMP cyclohydrolase: purH.

## Reaction sequence 9
1) 5-Phospho-alpha-D-ribose 1-diphosphate <=> 1-(5-Phospho-D-ribosyl)-ATP. 1-(5-Phospho-D-ribosyl)-ATP + Diphosphate <=> ATP + 5-Phospho-alpha-D-ribose 1-diphosphate (R01071, EC 2.4.2.17). Catalysed by ATP phosphoribosyltransferase: hisG (BBta_1680); ATP phosphoribosyltransferase regulatory subunit: BBta_1681.
2) 1-(5-Phospho-D-ribosyl)-ATP <=> Phosphoribosyl-AMP. 1-(5-Phospho-D-ribosyl)-ATP + H2O <=> Phosphoribosyl-AMP + Diphosphate (R04035, EC 3.6.1.31). Catalysed by phosphoribosyl-ATP pyrophosphohydrolase: hisE (BBta_0141), BBta_0957.
3) Phosphoribosyl-AMP <=> 5-(5-Phospho-D-ribosylaminoformimino)-1-(5-phosphoribosyl)-imidazole-4-carboxamide. Phosphoribosyl-AMP + H2O <=> 5-(5-Phospho-D-ribosylaminoformimino)-1-(5-phosphoribosyl)-imidazole-4-carboxamide (R04037, EC 3.5.4.19). Catalysed by phosphoribosyl-AMP cyclohydrolase: hisI (BBta_5182).
4) 5-(5-Phospho-D-ribosylaminoformimino)-1-(5-phosphoribosyl)-imidazole-4-carboxamide <=> N-(5'-Phospho-D-1'-ribulosylformimino)-5-amino-1-(5''-phospho-D-ribosyl)-4-imidazolecarboxamide (R04640, EC 5.3.1.16). Catalysed by phosphoribosylformimino-5-aminoimidazole carboxamide ribotide isomerase: hisA (BBta_0145).
5) N-(5'-Phospho-D-1'-ribulosylformimino)-5-amino-1-(5''-phospho-D-ribosyl)-4-imidazolecarboxamide <=> D-erythro-1-(Imidazol-4-yl)glycerol 3-phosphate. N-(5'-Phospho-D-1'-ribulosylformimino)-5-amino-1-(5''-phospho-D-ribosyl)-4-imidazolecarboxamide + L-Glutamine <=> D-erythro-1-(Imidazol-4-yl)glycerol 3-phosphate + 1-(5'-Phosphoribosyl)-5-amino-4-imidazolecarboxamide + L-Glutamate (R04558, EC 4.3.2.10). Catalysed by imidazole glycerol-phosphate synthase subunit HisF: hisF (BBta_0142); imidazole glycerol-phosphate synthase subunit HisH: hisH (BBta_0146).
6) D-erythro-1-(Imidazol-4-yl)glycerol 3-phosphate <=> 3-(Imidazol-4-yl)-2-oxopropyl phosphate. D-erythro-1-(Imidazol-4-yl)glycerol 3-phosphate <=> 3-(Imidazol-4-yl)-2-oxopropyl phosphate + H2O (R03457, EC 4.2.1.19). Catalysed by imidazoleglycerol-phosphate dehydratase: hisB (BBta_0148).
7) 3-(Imidazol-4-yl)-2-oxopropyl phosphate <=> L-Histidinol phosphate. L-Histidinol phosphate + 2-Oxoglutarate <=> 3-(Imidazol-4-yl)-2-oxopropyl phosphate + L-Glutamate (R03243, EC 2.6.1.9). Catalysed by histidinol-phosphate aminotransferase: hisC (BBta_1183), BBta_3457, hisC (BBta_7238).
8) L-Histidinol phosphate <=> L-Histidinol. L-Histidinol phosphate + H2O <=> L-Histidinol + Orthophosphate (R03013, EC 3.1.3.15). Catalysed by histidinol-phosphatase: BBta_1389, BBta_2598.
9) L-Histidinol <=> L-Histidinal. L-Histidinol + NAD+ <=> L-Histidinal + NADH + H+ (R03012, EC 1.1.1.23). Catalysed by histidinol dehydrogenase: hisD (BBta_0897).
10) L-Histidinal <=> L-Histidine. L-Histidinal + H2O + NAD+ <=> L-Histidine + NADH + H+ (R01163, EC 1.1.1.23). Catalysed by histidinol dehydrogenase: hisD.

## Reaction sequence 10
1) alpha-D-Glucose <=> alpha-D-Glucose 6-phosphate. ATP + alpha-D-Glucose <=> ADP + alpha-D-Glucose 6-phosphate (R01786, EC 2.7.1.2). Catalysed by glucokinase: glk (BBta_6478).
2) alpha-D-Glucose 6-phosphate <=> D-Fructose 6-phosphate. Reaction R13199 (BBta_6315), as in step 9 of reaction sequence 6.
3) D-Fructose 6-phosphate <=> D-Fructose 1,6-bisphosphate. ATP + D-Fructose 6-phosphate <=> ADP + D-Fructose 1,6-bisphosphate (R00756, EC 2.7.1.11). Catalysed by 6-phosphofructokinase 2: BBta_6479.
4) D-Fructose 1,6-bisphosphate <=> Glycerone phosphate + D-Glyceraldehyde 3-phosphate. Reaction R01068 (BBta_6929, cbbA, BBta_0455), as in step 5 of reaction sequence 4.
5) Glycerone phosphate <=> D-Glyceraldehyde 3-phosphate. Reaction R01015 (tpiA), as in step 4 of reaction sequence 4.
6) D-Glyceraldehyde 3-phosphate <=> 3-Phospho-D-glyceroyl phosphate. Reaction R01061 (cbbG), as in step 3 of reaction sequence 4.
7) 3-Phospho-D-glyceroyl phosphate <=> 3-Phospho-D-glycerate. Reaction R01512 (cbbK), as in step 2 of reaction sequence 4.
8) 3-Phospho-D-glycerate <=> 2-Phospho-D-glycerate. 2-Phospho-D-glycerate <=> 3-Phospho-D-glycerate (R01518, EC 5.4.2.11, 5.4.2.12). Catalysed by 2,3-bisphosphoglycerate-dependent phosphoglycerate mutase: gpmA (BBta_0198); 2,3-bisphosphoglycerate-independent phosphoglycerate mutase: BBta_1586.
9) 2-Phospho-D-glycerate <=> Phosphoenolpyruvate. 2-Phospho-D-glycerate <=> Phosphoenolpyruvate + H2O (R00658, EC 4.2.1.11). Catalysed by enolase 1/2/3: eno (BBta_4471).
10) Phosphoenolpyruvate <=> Pyruvate. ATP + Pyruvate <=> ADP + Phosphoenolpyruvate (R00200, EC 2.7.1.40). Catalysed by pyruvate kinase: ttuE (BBta_5564), pyk (BBta_6869).

## Reaction sequence 11
1) L-Aspartate <=> 4-Phospho-L-aspartate. ATP + L-Aspartate <=> ADP + 4-Phospho-L-aspartate (R00480, EC 2.7.2.4). Catalysed by aspartate kinase: lysC (BBta_7602).
2) 4-Phospho-L-aspartate <=> L-Aspartate 4-semialdehyde. L-Aspartate 4-semialdehyde + Orthophosphate + NADP+ <=> 4-Phospho-L-aspartate + NADPH + H+ (R02291, EC 1.2.1.11). Catalysed by aspartate-semialdehyde dehydrogenase: asd (BBta_0344), asd (BBta_4365).
3) L-Aspartate 4-semialdehyde <=> (2S,4S)-4-Hydroxy-2,3,4,5-tetrahydrodipicolinate. L-Aspartate 4-semialdehyde + Pyruvate <=> (2S,4S)-4-Hydroxy-2,3,4,5-tetrahydrodipicolinate + H2O (R10147, EC 4.3.3.7). Catalysed by 4-hydroxy-tetrahydrodipicolinate synthase: BBta_1167, dapA (BBta_4694), BBta_5002, dapA (BBta_6344), BBta_6698, BBta_6805.
4) (2S,4S)-4-Hydroxy-2,3,4,5-tetrahydrodipicolinate <=> 2,3,4,5-Tetrahydrodipicolinate. 2,3,4,5-Tetrahydrodipicolinate + NAD+ + H2O <=> (2S,4S)-4-Hydroxy-2,3,4,5-tetrahydrodipicolinate + NADH + H+ (R04198, EC 1.17.1.8). Catalysed by 4-hydroxy-tetrahydrodipicolinate reductase: dapB (BBta_0197). Alternatively: 2,3,4,5-Tetrahydrodipicolinate + NADP+ + H2O <=> (2S,4S)-4-Hydroxy-2,3,4,5-tetrahydrodipicolinate + NADPH + H+ (R04199, EC 1.17.1.8). Catalysed by 4-hydroxy-tetrahydrodipicolinate reductase: dapB.
5) 2,3,4,5-Tetrahydrodipicolinate <=> N-Succinyl-2-L-amino-6-oxoheptanedioate. Succinyl-CoA + 2,3,4,5-Tetrahydrodipicolinate + H2O <=> CoA + N-Succinyl-2-L-amino-6-oxoheptanedioate (R04365, EC 2.3.1.117). Catalysed by 2,3,4,5-tetrahydropyridine-2,6-dicarboxylate N-succinyltransferase: dapD (BBta_7332).
6) N-Succinyl-2-L-amino-6-oxoheptanedioate <=> N-Succinyl-LL-2,6-diaminoheptanedioate. N-Succinyl-LL-2,6-diaminoheptanedioate + 2-Oxoglutarate <=> N-Succinyl-2-L-amino-6-oxoheptanedioate + L-Glutamate (R04475, EC 2.6.1.17). Catalysed by acetylornithine/N-succinyldiaminopimelate aminotransferase: argD (BBta_0759), argM (BBta_4143); N-succinyldiaminopimelate aminotransferase: BBta_3515.
7) N-Succinyl-LL-2,6-diaminoheptanedioate <=> LL-2,6-Diaminoheptanedioate. N-Succinyl-LL-2,6-diaminoheptanedioate + H2O <=> Succinate + LL-2,6-Diaminoheptanedioate (R02734, EC 3.5.1.18). Catalysed by succinyl-diaminopimelate desuccinylase: BBta_3712, dapE (BBta_7333).
8) LL-2,6-Diaminoheptanedioate <=> meso-2,6-Diaminoheptanedioate (R02735, EC 5.1.1.7). Catalysed by diaminopimelate epimerase: dapF (BBta_0372).
9) meso-2,6-Diaminoheptanedioate <=> L-Lysine. meso-2,6-Diaminoheptanedioate <=> L-Lysine + CO2 (R00451, EC 4.1.1.20). Catalysed by diaminopimelate decarboxylase: BBta_0632, lysA (BBta_1147).

## Reaction sequence 12
1) Cob(II)yrinate a,c diamide <=> Adenosyl cobyrinate a,c diamide. 2 ATP + 2 Cob(II)yrinate a,c diamide + [Reduced NADPH---hemoprotein reductase] <=> 2 Triphosphate + 2 Adenosyl cobyrinate a,c diamide + [Oxidized NADPH---hemoprotein reductase] (R12184, EC 2.5.1.17). Catalysed by cob(I)alamin adenosyltransferase: BBta_1139; cob(I)alamin adenosyltransferase: cobO (BBta_3139).
2) Adenosyl cobyrinate a,c diamide <=> Adenosyl cobyrinate hexaamide. Adenosyl cobyrinate a,c diamide + 4 L-Glutamine + 4 ATP + 4 H2O <=> Adenosyl cobyrinate hexaamide + 4 L-Glutamate + 4 Orthophosphate + 4 ADP (R05225, EC 6.3.5.10). Catalysed by adenosylcobyric acid synthase: cobQ (BBta_3138).
3) Adenosyl cobyrinate hexaamide <=> Adenosyl cobinamide. ATP + Adenosyl cobyrinate hexaamide + (R)-1-Aminopropan-2-ol <=> ADP + Orthophosphate + Adenosyl cobinamide (R07302, EC 6.3.1.10). Catalysed by cobalamin biosynthesis protein CobC: BBta_3136; adenosylcobinamide-phosphate synthase: BBta_3137.
4) Adenosyl cobinamide <=> Adenosyl cobinamide phosphate. Adenosyl cobinamide + ATP <=> Adenosyl cobinamide phosphate + ADP (R05221, EC 2.7.1.156). Catalysed by adenosylcobinamide kinase / adenosylcobinamide-phosphate guanylyltransferase: cobU (BBta_3140). Alternatively: Adenosyl cobinamide + GTP <=> Adenosyl cobinamide phosphate + GDP (R06558, EC 2.7.1.156). Catalysed by adenosylcobinamide kinase / adenosylcobinamide-phosphate guanylyltransferase: cobU.
* Alternative to steps 3-4: Adenosyl cobyrinate hexaamide <=> Adenosyl cobinamide phosphate. Adenosyl cobyrinate hexaamide + D-1-Aminopropan-2-ol O-phosphate + ATP <=> Adenosyl cobinamide phosphate + ADP + Orthophosphate (R06529, EC 6.3.1.10). Catalysed by cobalamin biosynthesis protein CobC: BBta_3136; adenosylcobinamide-phosphate synthase: BBta_3137.
5) Adenosyl cobinamide phosphate <=> Adenosine-GDP-cobinamide. Adenosyl cobinamide phosphate + GTP <=> Adenosine-GDP-cobinamide + Diphosphate (R05222, EC 2.7.7.62). Catalysed by adenosylcobinamide kinase / adenosylcobinamide-phosphate guanylyltransferase: cobU.
6) New starting compound: Dimethylbenzimidazole <=> N1-(5-Phospho-alpha-D-ribosyl)-5,6-dimethylbenzimidazole. Nicotinate D-ribonucleotide + Dimethylbenzimidazole <=> Nicotinate + N1-(5-Phospho-alpha-D-ribosyl)-5,6-dimethylbenzimidazole + H+ (R04148, EC 2.4.2.21). Catalysed by nicotinate-nucleotide--dimethylbenzimidazole phosphoribosyltransferase: BBta_3133.
7) N1-(5-Phospho-alpha-D-ribosyl)-5,6-dimethylbenzimidazole <=> alpha-Ribazole. N1-(5-Phospho-alpha-D-ribosyl)-5,6-dimethylbenzimidazole + H2O <=> alpha-Ribazole + Orthophosphate (R04594, EC 3.1.3.73). Catalysed by alpha-ribazole phosphatase: BBta_3134, BBta_5099.
8) Adenosine-GDP-cobinamide + alpha-Ribazole <=> Cobamide coenzyme. Cobamide coenzyme + GMP <=> Adenosine-GDP-cobinamide + alpha-Ribazole (R05223, EC 2.7.8.26). Catalysed by adenosylcobinamide-GDP ribazoletransferase: BBta_3135.

## Reaction sequence 13
1) GTP <=> Formamidopyrimidine nucleoside triphosphate. Reaction R00428 (BBta_2960, folE), as in step 1 of reaction sequence 5.
2) Formamidopyrimidine nucleoside triphosphate <=> 2,5-Diaminopyrimidine nucleoside triphosphate. Reaction R05046 (BBta_2960, folE), as in step 2 of reaction sequence 5.
3) 2,5-Diaminopyrimidine nucleoside triphosphate <=> 2,5-Diamino-6-(5'-triphosphoryl-3',4'-trihydroxy-2'-oxopentyl)-amino-4-oxopyrimidine. Reaction R05048 (BBta_2960, folE), as in step 3 of reaction sequence 5.
4) 2,5-Diamino-6-(5'-triphosphoryl-3',4'-trihydroxy-2'-oxopentyl)-amino-4-oxopyrimidine <=> 7,8-Dihydroneopterin 3'-triphosphate. Reaction R04639 (BBta_2960, folE), as in step 4 of reaction sequence 5.
5) 7,8-Dihydroneopterin 3'-triphosphate <=> 6-Carboxy-5,6,7,8-tetrahydropterin. 7,8-Dihydroneopterin 3'-triphosphate + H2O <=> 6-Carboxy-5,6,7,8-tetrahydropterin + Acetaldehyde + Triphosphate (R09959, EC 4.1.2.50). Catalysed by 6-pyruvoyltetrahydropterin/6-carboxytetrahydropterin synthase: BBta_2297.
6) 6-Carboxy-5,6,7,8-tetrahydropterin <=> 7-Carboxy-7-carbaguanine. 6-Carboxy-5,6,7,8-tetrahydropterin <=> 7-Carboxy-7-carbaguanine + Ammonia (R10002, EC 4.3.99.3). Catalysed by 7-carboxy-7-deazaguanine synthase: BBta_2298.
7) 7-Carboxy-7-carbaguanine <=> 7-Cyano-7-carbaguanine. 2 ATP + Ammonia + 7-Carboxy-7-carbaguanine <=> 2 AMP + 2 Diphosphate + 7-Cyano-7-carbaguanine (R09978, EC 6.3.4.20). Catalysed by 7-cyano-7-deazaguanine synthase: BBta_4081.
8) 7-Cyano-7-carbaguanine <=> 7-Aminomethyl-7-carbaguanine. 7-Aminomethyl-7-carbaguanine + 2 NADP+ <=> 7-Cyano-7-carbaguanine + 2 NADPH + 2 H+ (R07605, EC 1.7.1.13). Catalysed by 7-cyano-7-deazaguanine reductase: BBta_4472.

## Reaction sequence 14
1) Phosphoenolpyruvate + D-Erythrose 4-phosphate <=> 2-Dehydro-3-deoxy-D-arabino-heptonate 7-phosphate. Phosphoenolpyruvate + D-Erythrose 4-phosphate + H2O <=> 2-Dehydro-3-deoxy-D-arabino-heptonate 7-phosphate + Orthophosphate (R01826, EC 2.5.1.54). Catalysed by 3-deoxy-7-phosphoheptulonate synthase: aroF (BBta_3493), aroG (BBta_4018).
2) 2-Dehydro-3-deoxy-D-arabino-heptonate 7-phosphate <=> 3-Dehydroquinate. 2-Dehydro-3-deoxy-D-arabino-heptonate 7-phosphate <=> 3-Dehydroquinate + Orthophosphate (R03083, EC 4.2.3.4). Catalysed by 3-dehydroquinate synthase: aroB (BBta_7572).
3) 3-Dehydroquinate <=> 3-Dehydroshikimate. 3-Dehydroquinate <=> 3-Dehydroshikimate + H2O (R03084, EC 4.2.1.10). Catalysed by 3-dehydroquinate dehydratase II: aroQ (BBta_4214).
4) 3-Dehydroshikimate <=> Shikimate. Shikimate + NADP+ <=> 3-Dehydroshikimate + NADPH + H+ (R02413, EC 1.1.1.25). Catalysed by shikimate dehydrogenase: aroE (BBta_1809).
5) Shikimate <=> Shikimate 3-phosphate. ATP + Shikimate <=> ADP + Shikimate 3-phosphate (R02412, EC 2.7.1.71). Catalysed by shikimate kinase: aroK (BBta_7573).
6) Shikimate 3-phosphate <=> 5-O-(1-Carboxyvinyl)-3-phosphoshikimate. Phosphoenolpyruvate + Shikimate 3-phosphate <=> Orthophosphate + 5-O-(1-Carboxyvinyl)-3-phosphoshikimate (R03460, EC 2.5.1.19). Catalysed by 3-phosphoshikimate 1-carboxyvinyltransferase: aroA (BBta_0105), aroA (BBta_3803).
7) 5-O-(1-Carboxyvinyl)-3-phosphoshikimate <=> Chorismate. 5-O-(1-Carboxyvinyl)-3-phosphoshikimate <=> Chorismate + Orthophosphate (R01714, EC 4.2.3.5). Catalysed by chorismate synthase: aroC (BBta_2470).

## Reaction sequence 15
1) D-Fructose 6-phosphate <=> D-Glucosamine 6-phosphate. L-Glutamine + D-Fructose 6-phosphate <=> L-Glutamate + D-Glucosamine 6-phosphate (R00768, EC 2.6.1.16). Catalysed by glutamine---fructose-6-phosphate transaminase (isomerizing): glmS (BBta_4166).
2) D-Glucosamine 6-phosphate <=> alpha-D-Glucosamine 1-phosphate. alpha-D-Glucosamine 1-phosphate <=> D-Glucosamine 6-phosphate (R02060, EC 5.4.2.10). Catalysed by phosphoglucosamine mutase: glmM (BBta_1817).
3) alpha-D-Glucosamine 1-phosphate <=> N-Acetyl-alpha-D-glucosamine 1-phosphate. Acetyl-CoA + alpha-D-Glucosamine 1-phosphate <=> CoA + N-Acetyl-alpha-D-glucosamine 1-phosphate (R05332, EC 2.3.1.157). Catalysed by bifunctional UDP-N-acetylglucosamine pyrophosphorylase / glucosamine-1-phosphate N-acetyltransferase: glmU (BBta_4168).
4) N-Acetyl-alpha-D-glucosamine 1-phosphate <=> UDP-N-acetyl-alpha-D-glucosamine. UTP + N-Acetyl-alpha-D-glucosamine 1-phosphate <=> Diphosphate + UDP-N-acetyl-alpha-D-glucosamine (R00416, EC 2.7.7.23). Catalysed by bifunctional UDP-N-acetylglucosamine pyrophosphorylase / glucosamine-1-phosphate N-acetyltransferase: glmU.
5) UDP-N-acetyl-alpha-D-glucosamine <=> UDP-N-acetyl-3-(1-carboxyvinyl)-D-glucosamine. Phosphoenolpyruvate + UDP-N-acetyl-alpha-D-glucosamine <=> UDP-N-acetyl-3-(1-carboxyvinyl)-D-glucosamine + Orthophosphate (R00660, EC 2.5.1.7). Catalysed by UDP-N-acetylglucosamine 1-carboxyvinyltransferase: murA (BBta_0011), murA (BBta_0895).
6) UDP-N-acetyl-3-(1-carboxyvinyl)-D-glucosamine <=> UDP-N-acetylmuramate. UDP-N-acetylmuramate + NAD+ <=> UDP-N-acetyl-3-(1-carboxyvinyl)-D-glucosamine + NADH + H+ (R03191, EC 1.3.1.98). Catalysed by UDP-N-acetylmuramate dehydrogenase: murB (BBta_6170). Alternatively: UDP-N-acetylmuramate + NADP+ <=> UDP-N-acetyl-3-(1-carboxyvinyl)-D-glucosamine + NADPH + H+ (R03192, EC 1.3.1.98). Catalysed by UDP-N-acetylmuramate dehydrogenase: murB.

## Reaction sequence 16
1) Chorismate <=> Anthranilate. Chorismate + Ammonia <=> Anthranilate + Pyruvate + H2O (R00985, EC 4.1.3.27). Catalysed by anthranilate synthase: trpE(G) (BBta_2309). Alternatively: Chorismate + L-Glutamine <=> Anthranilate + Pyruvate + L-Glutamate (R00986, EC 4.1.3.27). Catalysed by anthranilate synthase: trpE(G).
2) Anthranilate <=> N-(5-Phospho-D-ribosyl)anthranilate. N-(5-Phospho-D-ribosyl)anthranilate + Diphosphate <=> Anthranilate + 5-Phospho-alpha-D-ribose 1-diphosphate (R01073, EC 2.4.2.18). Catalysed by anthranilate phosphoribosyltransferase: trpD (BBta_4482).
3) N-(5-Phospho-D-ribosyl)anthranilate <=> 1-(2-Carboxyphenylamino)-1-deoxy-D-ribulose 5-phosphate (R03509, EC 5.3.1.24). Catalysed by phosphoribosylanthranilate isomerase: trpF (BBta_0098).
4) 1-(2-Carboxyphenylamino)-1-deoxy-D-ribulose 5-phosphate <=> Indoleglycerol phosphate. 1-(2-Carboxyphenylamino)-1-deoxy-D-ribulose 5-phosphate <=> Indoleglycerol phosphate + CO2 + H2O (R03508, EC 4.1.1.48). Catalysed by indole-3-glycerol phosphate synthase: trpC (BBta_4483).
5) Indoleglycerol phosphate <=> L-Tryptophan. L-Serine + Indoleglycerol phosphate <=> L-Tryptophan + D-Glyceraldehyde 3-phosphate + H2O (R02722, EC 4.2.1.20). Catalysed by tryptophan synthase alpha chain: trpA (BBta_0096); tryptophan synthase beta chain: trpB (BBta_0097).

## Reaction sequence 17
1) L-Glutamate <=> N-Acetyl-L-glutamate. Acetyl-CoA + L-Glutamate <=> CoA + N-Acetyl-L-glutamate (R00259, EC 2.3.1.1). Catalysed by glutamate N-acetyltransferase / amino-acid N-acetyltransferase: argJ (BBta_7590).
2) N-Acetyl-L-glutamate <=> N-Acetyl-L-glutamate 5-phosphate. ATP + N-Acetyl-L-glutamate <=> ADP + N-Acetyl-L-glutamate 5-phosphate (R02649, EC 2.7.2.8). Catalysed by acetylglutamate kinase: argB (BBta_7329).
3) N-Acetyl-L-glutamate 5-phosphate <=> N-Acetyl-L-glutamate 5-semialdehyde. N-Acetyl-L-glutamate 5-semialdehyde + Orthophosphate + NADP+ <=> N-Acetyl-L-glutamate 5-phosphate + NADPH + H+ (R03443, EC 1.2.1.38). Catalysed by N-acetyl-gamma-glutamyl-phosphate reductase: argC (BBta_1151), argC (BBta_3983).
4) N-Acetyl-L-glutamate 5-semialdehyde <=> N-Acetylornithine. N-Acetylornithine + 2-Oxoglutarate <=> N-Acetyl-L-glutamate 5-semialdehyde + L-Glutamate (R02283, EC 2.6.1.11). Catalysed by acetylornithine/N-succinyldiaminopimelate aminotransferase: argD, argM.
5) N-Acetylornithine <=> L-Ornithine. N-Acetylornithine + H2O <=> Acetate + L-Ornithine (R00669, EC 3.5.1.16). Catalysed by acetylornithine deacetylase: BBta_3717, BBta_3889, BBta_4285. Alternatively: N-Acetylornithine + L-Glutamate <=> L-Ornithine + N-Acetyl-L-glutamate (R02282, EC 2.3.1.35). Catalysed by glutamate N-acetyltransferase / amino-acid N-acetyltransferase: argJ.

## Reaction sequence 18
1) Uracil <=> 5,6-Dihydrouracil. 5,6-Dihydrouracil + NAD+ <=> Uracil + NADH + H+ (R00977, EC 1.3.1.1). Catalysed by dihydropyrimidine dehydrogenase (NAD+) subunit PreT: BBta_6036; dihydropyrimidine dehydrogenase (NAD+) subunit PreA: BBta_6035.
2) 5,6-Dihydrouracil <=> 3-Ureidopropionate. 5,6-Dihydrouracil + H2O <=> 3-Ureidopropionate (R02269, EC 3.5.2.2). Catalysed by dihydropyrimidinase: hyuA (BBta_2108), dht (BBta_6029), BBta_6542.
3) 3-Ureidopropionate <=> beta-Alanine. 3-Ureidopropionate + H2O <=> beta-Alanine + CO2 + Ammonia (R00905, EC 3.5.1.6). Catalysed by beta-ureidopropionase / N-carbamoyl-L-amino-acid hydrolase: BBta_2881, BBta_6028, BBta_7037.
4) New starting compound: Thymine <=> (R)-5,6-Dihydrothymine. (R)-5,6-Dihydrothymine + NAD+ <=> Thymine + NADH + H+ (R11026, EC 1.3.1.1). Catalysed by dihydropyrimidine dehydrogenase (NAD+) subunit PreT: BBta_6036; dihydropyrimidine dehydrogenase (NAD+) subunit PreA: BBta_6035.
5) (R)-5,6-Dihydrothymine <=> (R)-3-Ureidoisobutyrate. (R)-5,6-Dihydrothymine + H2O <=> (R)-3-Ureidoisobutyrate (R03055, EC 3.5.2.2). Catalysed by dihydropyrimidinase: hyuA, dht, BBta_6542.
6) (R)-3-Ureidoisobutyrate <=> (R)-3-Amino-2-methylpropanoate. (R)-3-Ureidoisobutyrate + H2O <=> (R)-3-Amino-2-methylpropanoate + CO2 + Ammonia (R04666, EC 3.5.1.6). Catalysed by beta-ureidopropionase / N-carbamoyl-L-amino-acid hydrolase: BBta_2881, BBta_6028, BBta_7037.

## Reaction sequence 19
1) Acetyl-CoA + Oxaloacetate <=> Citrate. Reaction R00351 (gltA, BBta_7567, BBta_7568), as in step 1 of reaction sequence 3.
2) Citrate <=> cis-Aconitate. Reaction R01325 (acnA), as in step 2 of reaction sequence 3.
3) cis-Aconitate <=> Isocitrate. Reaction R01900 (acnA), as in step 2 of reaction sequence 3.
4) Isocitrate <=> Glyoxylate. Isocitrate <=> Succinate + Glyoxylate (R00479, EC 4.1.3.1). Catalysed by isocitrate/methylisocitrate lyase: aceA (BBta_4188).
5) Acetyl-CoA + Glyoxylate <=> (S)-Malate. (S)-Malate + CoA <=> Acetyl-CoA + H2O + Glyoxylate (R00472, EC 2.3.3.9). Catalysed by malate synthase: glcB (BBta_6991).
6) (S)-Malate <=> Oxaloacetate. Reaction R00342 (mdh), as in step 10 of reaction sequence 3.

## Reaction sequence 20
1) L-Aspartate <=> Iminoaspartate. L-Aspartate + Oxygen <=> Iminoaspartate + Hydrogen peroxide (R00481, EC 1.4.3.16). Catalysed by L-aspartate oxidase: nadB (BBta_2362), nadB (BBta_4756).
2) Iminoaspartate <=> Quinolinate. Quinolinate + 2 H2O + Orthophosphate <=> Iminoaspartate + Glycerone phosphate (R04292, EC 2.5.1.72). Catalysed by quinolinate synthase: nadA (BBta_4757).
3) Quinolinate <=> Nicotinate D-ribonucleotide. Nicotinate D-ribonucleotide + Diphosphate + CO2 <=> Quinolinate + 5-Phospho-alpha-D-ribose 1-diphosphate (R03348, EC 2.4.2.19). Catalysed by nicotinate-nucleotide pyrophosphorylase (carboxylating): nadC (BBta_4755).
4) Nicotinate D-ribonucleotide <=> Deamino-NAD+. ATP + Nicotinate D-ribonucleotide <=> Diphosphate + Deamino-NAD+ (R03005, EC 2.7.7.18). Catalysed by nicotinate-nucleotide adenylyltransferase: BBta_0418.
5) Deamino-NAD+ <=> NAD+. ATP + Deamino-NAD+ + Ammonia <=> AMP + Diphosphate + NAD+ (R00189, EC 6.3.1.5). Catalysed by NAD+ synthase: BBta_3495. Alternatively: ATP + Deamino-NAD+ + L-Glutamine + H2O <=> AMP + Diphosphate + NAD+ + L-Glutamate (R00257, EC 6.3.5.1). Catalysed by NAD+ synthase (glutamine-hydrolysing): nadE (BBta_0979).

## Reaction sequence 21
1) L-Aspartate <=> 4-Phospho-L-aspartate. Reaction R00480 (lysC), as in step 1 of reaction sequence 11.
2) 4-Phospho-L-aspartate <=> L-Aspartate 4-semialdehyde. Reaction R02291 (asd), as in step 2 of reaction sequence 11.
3) L-Aspartate 4-semialdehyde <=> L-Homoserine. L-Homoserine + NAD+ <=> L-Aspartate 4-semialdehyde + NADH + H+ (R01773, EC 1.1.1.3). Catalysed by homoserine dehydrogenase: hom (BBta_3996). Alternatively: L-Homoserine + NADP+ <=> L-Aspartate 4-semialdehyde + NADPH + H+ (R01775, EC 1.1.1.3). Catalysed by homoserine dehydrogenase: hom.
4) L-Homoserine <=> O-Phospho-L-homoserine. ATP + L-Homoserine <=> ADP + O-Phospho-L-homoserine (R01771, EC 2.7.1.39). Catalysed by homoserine kinase type II: thrB (BBta_0949).
5) O-Phospho-L-homoserine <=> L-Threonine. O-Phospho-L-homoserine + H2O <=> L-Threonine + Orthophosphate (R01466, EC 4.2.3.1). Catalysed by threonine synthase: thrC (BBta_0839), BBta_4458.

## Reaction sequence 22
1) Geranylgeranyl diphosphate <=> Prephytoene diphosphate. 2 Geranylgeranyl diphosphate <=> Diphosphate + Prephytoene diphosphate (R02065, EC 2.5.1.32). Catalysed by 15-cis-phytoene synthase: BBta_4403, crtB (BBta_6444).

The pathway described above: Metabolic pathways - Bradyrhizobium sp. BTAi1
KEGG pathway bbt01100
